Organism: Bos taurus
Category: Metabolic

Description
A triglyceride (TG, triacylglycerol, TAG, or triacylglyceride) is an ester derived from glycerol and three fatty acids. Triglycerides are the main constituents of body fat in humans and other animals, as well as vegetable fat. They are also present in the blood to enable the bidirectional transference of adipose fat and blood glucose from the liver, and are a major component of human skin oils (Wikipedia). De novo biosynthesis of triglycerides is also known as the phosphatidic acid pathway, and it is mainly associated with the liver and adipose tissue. All membrane-localized enzymes are coloured dark green in the image. First, dihydroxyacetone phosphate (or glycerone phosphate) from glycolysis is used by the cytosolic enzyme glycerol-3-phosphate dehydrogenase [NAD(+)] to synthesize sn-glycerol 3-phosphate. Second, the mitochondrial outer membrane enzyme glycerol-3-phosphate acyltransferase esterifies an acyl-group to the sn-1 position of sn-glycerol 3-phosphate to form 1-acyl-sn-glycerol 3-phosphate (lysophosphatidic acid or LPA). The next three steps are localized to the endoplasmic reticulum membrane. The enzyme 1-acyl-sn-glycerol-3-phosphate acyltransferase converts LPA into phosphatidic acid (1,2-diacyl-sn-glycerol 3-phosphate) by esterifying an acyl-group to the sn-2 position of the glycerol backbone. Next, magnesium-dependent phosphatidate phosphatase catalyzes the conversion of phosphatidic acid into diacylglycerol. Last, the enzyme diacylglycerol O-acyltransferase synthesizes triacylglycerol from diacylglycerol and a fatty acyl-CoA.

Proteins
Glycerol-3-phosphate dehydrogenase [NAD(+)], cytoplasmic (GPD1, Q5EA88); Dihydroxyacetone phosphate acyltransferase (GNPAT, A4IF87); Lipin 1 (LPIN1, E1BPE8); Diacylglycerol O-acyltransferase 1 (DGAT1, Q8MK44); 1-acyl-sn-glycerol-3-phosphate acyltransferase alpha (AGPAT1, Q95JH2)

Metabolites
Adrenoyl-CoA; Coenzyme A; DG(15:0/20:5(5Z,8Z,11Z,14Z,17Z)/0:0); Dihydroxyacetone phosphate; Eicosapentaenoyl-CoA; Glycerol 3-phosphate; Hydrogen Ion; LPA(15:0/0:0); NAD; NADH; PA(15:0/20:5(5Z,8Z,11Z,14Z,17Z)); Pentadecanoyl-CoA; Phosphate; TG(15:0/20:5(5Z,8Z,11Z,14Z,17Z)/22:4(7Z,10Z,13Z,16Z)); Water

Reactions
1. NADH + Dihydroxyacetone phosphate + Hydrogen Ion => NAD + Glycerol 3-phosphate; catalyst: Glycerol-3-phosphate dehydrogenase [NAD(+)], cytoplasmic (GPD1)
2. Pentadecanoyl-CoA + Glycerol 3-phosphate => Coenzyme A + LPA(15:0/0:0); catalyst: Dihydroxyacetone phosphate acyltransferase (GNPAT)
3. Transport: LPA(15:0/0:0) [Mitochondrial Outer Membrane] => LPA(15:0/0:0) [Endoplasmic Reticulum Membrane]
4. Eicosapentaenoyl-CoA + LPA(15:0/0:0) => Coenzyme A + PA(15:0/20:5(5Z,8Z,11Z,14Z,17Z)); catalyst: 1-acyl-sn-glycerol-3-phosphate acyltransferase alpha (AGPAT1)
5. Water + PA(15:0/20:5(5Z,8Z,11Z,14Z,17Z)) => DG(15:0/20:5(5Z,8Z,11Z,14Z,17Z)/0:0) + Phosphate; catalyst: Lipin 1 (LPIN1)
6. DG(15:0/20:5(5Z,8Z,11Z,14Z,17Z)/0:0) + Adrenoyl-CoA => Coenzyme A + TG(15:0/20:5(5Z,8Z,11Z,14Z,17Z)/22:4(7Z,10Z,13Z,16Z)); catalyst: Diacylglycerol O-acyltransferase 1 (DGAT1)

Linked pathways
Glycolysis via Dihydroxyacetone phosphate

Pathway: De Novo Triacylglycerol Biosynthesis TG(15:0/20:5(5Z,8Z,11Z,14Z,17Z)/22:4(7Z,10Z,13Z,16Z)) (SMP0073820, PW074836)